One subsystem of Model Exported from COBRA Toolbox (LucianaMartins26/DielModels), a genome-scale metabolic model of an organism or community that the file does not name: 49 reactions and 214 genes.
The model file names no subsystems; reactions are grouped by the subsystem or pathway that their identifiers have in BiGG, VMH, KEGG or MetaCyc, so a group may be only a fragment of its pathway.

- NADP+ + CoA + Caffeic aldehyde <-> H+ + NADPH + Caffeoyl_CoA in the cytosol. 3,4-Dihydroxyphenylacetaldehyde:NADP+ oxidoreductase, encoded by 102580211 and 102577453.
- CoA + 5_O_Caffeoylshikimic acid <-> Shikimate + Caffeoyl_CoA in the cytosol. 5-O-caffeoylshikimic acid:shikimate hydroxycinnamoyltransferase, encoded by 102577662.
- H2O + 5_O_Caffeoylshikimic acid <-> Shikimate + Caffeate in the cytosol. R10701, encoded by 102585209.
- S_Adenosyl_L_methionine + Caffeate <-> S_Adenosyl_L_homocysteine + Ferulate in the cytosol. S-Adenosyl-L-methionine:3,4-dihydroxy-trans-cinnamate, encoded by 102598963 and 102599285 and 102599938 and 102601955 and 102590869 and 107058365.
- ATP + CoA + Ferulate -> AMP + Diphosphate + Feruloyl_CoA in the cytosol. Ferulate:CoA ligase (AMP-forming), encoded by 102597265 and 102584603 and 102581073 and 102590237 and 102596056 and 102594991 and 102589212 and 102589793.
- NADP+ + CoA + Coniferyl aldehyde <-> H+ + NADPH + Feruloyl_CoA in the cytosol. Coniferyl aldehyde:NADP+ oxidoreductase (CoA-cinnamoylating), encoded by 102580211 and 102577453.
- H2O + NAD+ + Coniferyl aldehyde <-> NADH + H+ + Ferulate in the cytosol. Coniferyl aldehyde:NAD oxidoreductase, encoded by 102591575.
- H+ + NADPH + Oxygen + Ferulate -> H2O + NADP+ + 5_Hydroxyferulic acid methyl ester in the cytosol. rxn02554, encoded by 102604007.
- ATP + CoA + 5_Hydroxyferulic acid methyl ester -> AMP + Diphosphate + 5_Hydroxyferuloyl_CoA in the cytosol. 4-coumarate:CoA ligase (AMP-forming), encoded by 102597265 and 102584603 and 102581073 and 102590237 and 102596056 and 102594991 and 102589212 and 102589793.
- H+ + NADPH + 5_Hydroxyferuloyl_CoA <-> NADP+ + CoA + 5_Hydroxyconiferaldehyde in the cytosol. cinnamaldehyde:NADP+ oxidoreductase (CoA-cinnamoylating), encoded by 102580211 and 102577453.
- H+ + NADPH + 5_Hydroxyconiferaldehyde <-> NADP+ + 5_Hydroxyconiferyl alcohol in the cytosol. cinnamyl-alcohol:NADP+ oxidoreductase, encoded by 102584791 and 102584649 and 102599810 and 102589424 and 102602480 and 102595669 and 102579562 and 102593046 and 102594234 and 102604900 and 102598492 and 102600145 and 102595339 and 102596010 and 102581654 and 102581912 and 102589753 and 107061631.
- S_Adenosyl_L_methionine + 5_Hydroxyconiferyl alcohol <-> S_Adenosyl_L_homocysteine + Sinapyl alcohol in the cytosol. S-adenosyl-L-methionine:3,4-dihydroxy-trans-cinnamate, encoded by 102598963 and 102599285 and 102599938 and 102601955 and 102590869 and 107058365.
- S_Adenosyl_L_methionine + 5_Hydroxyferulate <-> S_Adenosyl_L_homocysteine + Sinapate in the cytosol. S-Adenosyl-L-methionine:3,4-dihydroxy-trans-cinnamate, encoded by 102598963 and 102599285 and 102599938 and 102601955 and 102590869 and 107058365.
- S_Adenosyl_L_methionine + Caffeic aldehyde <-> S_Adenosyl_L_homocysteine + Coniferyl aldehyde in the cytosol. caffeic aldehyde:3,4-dihydroxy-trans-cinnamate 3-O-methyltransferase, encoded by 102598963 and 102599285 and 102599938 and 102601955 and 102590869 and 107058365.
- NADP+ + Coniferyl alcohol <-> H+ + NADPH + Coniferyl aldehyde in the cytosol. coniferyl alcohol:NADP+ oxidoreductase, encoded by 102584791 and 102584649 and 102599810 and 102589424 and 102602480 and 102595669 and 102579562 and 102593046 and 102594234 and 102604900 and 102598492 and 102600145 and 102595339 and 102596010 and 102581654 and 102581912 and 102589753 and 107061631.
- H2O + NADP+ + Coniferyl aldehyde -> H+ + NADPH + Ferulate in the cytosol. Coniferyl aldehyde:NADP oxidoreductase, encoded by 102591575.
- H+ + NADPH + Oxygen + Coniferyl aldehyde -> H2O + NADP+ + 5_Hydroxyconiferaldehyde in the cytosol. rxn04426, encoded by 102604007.
- S_Adenosyl_L_methionine + 5_Hydroxyconiferaldehyde <-> S_Adenosyl_L_homocysteine + Sinapoyl aldehyde in the cytosol. S-adenosyl-L-methionine:3,4-dihydroxy-trans-cinnamate, encoded by 102598963 and 102599285 and 102599938 and 102601955 and 102590869 and 107058365.
- S_Adenosyl_L_methionine + Caffeyl alcohol <-> S_Adenosyl_L_homocysteine + Coniferyl alcohol in the cytosol. S-adenosyl-L-methionine:3,4-dihydroxy-trans-cinnamate, encoded by 102598963 and 102599285 and 102599938 and 102601955 and 102590869 and 107058365.
- Coniferyl alcohol <-> Guaiacyl lignin in the cytosol. Donor:hydrogen-peroxide oxidoreductase, encoded by (102606008 and 102595940 and 102587618 and 102594314 and 102598276 and 102581043 and 102596217 and 102586311 and 102602226 and 102578391 and 102580657 and 102586957 and 102587612 and 102590326 and 102601994 and 102597303 and 102593546 and 102585990 and 102586327 and 102604601 and 102592844 and 102591823 and 102602103 and 102585502 and 102591916 and 102588377 and 102600390 and 102581939 and 102581969 and 102592332 and 102590031 and 102578144 and 102601606 and 102597050 and 102587127 and 102602247 and 102581076 and 102585258 and 102596033 and 102599828 and 102578497 and 102578844 and 102592222 and 102595116 and 102598634 and 102606159 and 102580868 and 102581336 and 102596274 and 102597272 and 102589695 and 102590030 and 102593714 and 102596602 and 102599553 and 102587234 and 102584546 and 102604048 and 102592830 and 102603002 and 102591535 and 102580092 and 102605677 and 102588249 and 102590446 and 102582282 and 102595823 and 102599501 and 102603430 and 102589372 and 102603099 and 102592018 and 102604538 and 102585597 and 102595600 and 102594073 and 102593430 and 102593757 and 102588050 and 102590852 and 102592433 and 102593660 and 102592776 and 102582401 and 102592099 and 102593113 and 102578600 and 102602219 and 102593508 and 102586652 and 102587638 and 102587115 and 102597489 and 102594431 and 102587446 and 102581669 and 102583921 and 102577694 and 102605292 and 102593639 and 102591445 and 102593170 and 102597377 and 102587386 and 102585345 and 107059354 and 107059468 and 102582765 and 102594915 and 107057931 and 107057932 and 107057722 and 107058030 and 102587355 and 107058562 and 107058565 and 107057699 and 107057716 and 107063518) or 102604099.
- H+ + NADPH + Oxygen + Coniferyl alcohol <-> H2O + NADP+ + 5_Hydroxyconiferyl alcohol in the cytosol. rxn04427, encoded by 102604007.
- 5_Hydroxyconiferyl alcohol -> 5_Hydroxy_guaiacyl lignin in the cytosol. donor:hydrogen-peroxide oxidoreductase, encoded by (102606008 and 102595940 and 102587618 and 102594314 and 102598276 and 102581043 and 102596217 and 102586311 and 102602226 and 102578391 and 102580657 and 102586957 and 102587612 and 102590326 and 102601994 and 102597303 and 102593546 and 102585990 and 102586327 and 102604601 and 102592844 and 102591823 and 102602103 and 102585502 and 102591916 and 102588377 and 102600390 and 102581939 and 102581969 and 102592332 and 102590031 and 102578144 and 102601606 and 102597050 and 102587127 and 102602247 and 102581076 and 102585258 and 102596033 and 102599828 and 102578497 and 102578844 and 102592222 and 102595116 and 102598634 and 102606159 and 102580868 and 102581336 and 102596274 and 102597272 and 102589695 and 102590030 and 102593714 and 102596602 and 102599553 and 102587234 and 102584546 and 102604048 and 102592830 and 102603002 and 102591535 and 102580092 and 102605677 and 102588249 and 102590446 and 102582282 and 102595823 and 102599501 and 102603430 and 102589372 and 102603099 and 102592018 and 102604538 and 102585597 and 102595600 and 102594073 and 102593430 and 102593757 and 102588050 and 102590852 and 102592433 and 102593660 and 102592776 and 102582401 and 102592099 and 102593113 and 102578600 and 102602219 and 102593508 and 102586652 and 102587638 and 102587115 and 102597489 and 102594431 and 102587446 and 102581669 and 102583921 and 102577694 and 102605292 and 102593639 and 102591445 and 102593170 and 102597377 and 102587386 and 102585345 and 107059354 and 107059468 and 102582765 and 102594915 and 107057931 and 107057932 and 107057722 and 107058030 and 102587355 and 107058562 and 107058565 and 107057699 and 107057716 and 107063518) or 102604099.
- UDP_glucose + Coniferyl alcohol -> UDP + Coniferin in the cytosol. UDPglucose:coniferyl-alcohol 4'-beta-D-glucosyltransferase, encoded by 102582599 and 102582381 and 102601479 and 107060575.
- S_Adenosyl_L_methionine + 5_Hydroxyferuloyl_CoA <-> S_Adenosyl_L_homocysteine + Sinapoyl_CoA in the cytosol. S-adenosyl-L-methionine:caffeoyl-CoA 3-O-methyltransferase, encoded by 102586472 and 102586332 and 102595685 and 102578946 and 102599242 and 102586657 and 102585995.
- NADP+ + CoA + Sinapoyl aldehyde <-> H+ + NADPH + Sinapoyl_CoA in the cytosol. 2-Aminomuconate aminohydrolase, encoded by 102580211 and 102577453.
- NADP+ + Sinapyl alcohol <-> H+ + NADPH + Sinapoyl aldehyde in the cytosol. Sinapyl alcohol:NADP+ oxidoreductase, encoded by 102584791 and 102584649 and 102599810 and 102589424 and 102602480 and 102595669 and 102579562 and 102593046 and 102594234 and 102604900 and 102598492 and 102600145 and 102595339 and 102596010 and 102581654 and 102581912 and 102589753 and 107061631.
- H2O + NAD+ + Sinapoyl aldehyde <-> NADH + H+ + Sinapate in the cytosol. sinapoyl aldehyde:NAD oxidoreductase, encoded by 102591575.
- ATP + CoA + Sinapate -> AMP + Diphosphate + Sinapoyl_CoA in the cytosol. Sinapate:CoA ligase (AMP-forming), encoded by 102597265 and 102584603 and 102581073 and 102590237 and 102596056 and 102594991 and 102589212 and 102589793.
- UDP_glucose + Sinapate -> UDP + 1_O_Sinapoyl_beta_D_glucose in the cytosol. UDPglucose:sinapate D-glucosyltransferase, no gene assigned.
- Choline + 1_O_Sinapoyl_beta_D_glucose -> D_Glucose + Sinapine in the cytosol. 1-O-(4-Hydroxy-3,5-dimethoxycinnamoyl)-beta-D-glucose:choline, no gene assigned.
- H2O + cis_beta_D_Glucosyl_2_hydroxycinnamate <-> D_Glucose + cis_2_Hydroxycinnamate in the cytosol. beta-D-Glucosyl-2-coumarinate glucohydrolase, encoded by (102597190 and 102601570 and 102606299 and 102603190 and 102587220 and 102585327 and 102602430 and 102593844 and 102588295 and 102580126) or (102583088 and 102587222 and 102592848 and 102586879 and 102586545 and 102599864 and 102584844 and 102593436 and 102602599 and 102593011) or (102588353 and 102588686 and 102579818 and 102605187 and 102604517 and 102584301 and 102589015 and 102582742 and 107060801 and 102582394 and 102591084).
- (S)_Malate + 1_O_Sinapoyl_beta_D_glucose -> D_Glucose + Sinapoyl malate in the cytosol. 1-O-Sinapoyl-beta-D-glucose:(S)-malate O-sinapoyltransferase, no gene assigned.
- H2O + NADP+ + Sinapoyl aldehyde -> H+ + NADPH + Sinapate in the cytosol. sinapoyl aldehyde:NADP oxidoreductase, encoded by 102591575.
- Sinapyl alcohol <-> Syringyl lignin in the cytosol. Donor:hydrogen-peroxide oxidoreductase, encoded by (102606008 and 102595940 and 102587618 and 102594314 and 102598276 and 102581043 and 102596217 and 102586311 and 102602226 and 102578391 and 102580657 and 102586957 and 102587612 and 102590326 and 102601994 and 102597303 and 102593546 and 102585990 and 102586327 and 102604601 and 102592844 and 102591823 and 102602103 and 102585502 and 102591916 and 102588377 and 102600390 and 102581939 and 102581969 and 102592332 and 102590031 and 102578144 and 102601606 and 102597050 and 102587127 and 102602247 and 102581076 and 102585258 and 102596033 and 102599828 and 102578497 and 102578844 and 102592222 and 102595116 and 102598634 and 102606159 and 102580868 and 102581336 and 102596274 and 102597272 and 102589695 and 102590030 and 102593714 and 102596602 and 102599553 and 102587234 and 102584546 and 102604048 and 102592830 and 102603002 and 102591535 and 102580092 and 102605677 and 102588249 and 102590446 and 102582282 and 102595823 and 102599501 and 102603430 and 102589372 and 102603099 and 102592018 and 102604538 and 102585597 and 102595600 and 102594073 and 102593430 and 102593757 and 102588050 and 102590852 and 102592433 and 102593660 and 102592776 and 102582401 and 102592099 and 102593113 and 102578600 and 102602219 and 102593508 and 102586652 and 102587638 and 102587115 and 102597489 and 102594431 and 102587446 and 102581669 and 102583921 and 102577694 and 102605292 and 102593639 and 102591445 and 102593170 and 102597377 and 102587386 and 102585345 and 107059354 and 107059468 and 102582765 and 102594915 and 107057931 and 107057932 and 107057722 and 107058030 and 102587355 and 107058562 and 107058565 and 107057699 and 107057716 and 107063518) or 102604099.
- UDP_glucose + Sinapyl alcohol -> UDP + Syringin in the cytosol. UDPglucose:coniferyl-alcohol 4'-beta-D-glucosyltransferase, encoded by 102582599 and 102582381 and 102601479 and 107060575.
- ATP + CoA + Caffeate -> AMP + Diphosphate + Caffeoyl_CoA in the cytosol. 3,4-Dihydroxy-trans-cinnamate:CoA ligase (AMP-forming), encoded by 102597265 and 102584603 and 102581073 and 102590237 and 102596056 and 102594991 and 102589212 and 102589793.
- Shikimate + p_Coumaroyl_CoA -> CoA + 4_Coumaroylshikimate in the cytosol. 4-Coumaroyl-CoA:shikimate O-(hydroxycinnamoyl)transferase, encoded by 102577662.
- H+ + NADPH + Oxygen + 4_Coumaroylshikimate -> H2O + NADP+ + 5_O_Caffeoylshikimic acid in the cytosol. trans-5-O-(4-coumaroyl)-D-shikimate,NADPH:oxygen oxidoreductase, encoded by 102590870 and 102590484 and 102590830 and 102578406 and 102590105 and 102593896 and 102585799 and 102603170 and 102606401 and 102578747 and 102586130 and 107059425.
- H+ + NADPH + Caffeic aldehyde <-> NADP+ + Caffeyl alcohol in the cytosol. cinnamyl-alcohol:NADP+ oxidoreductase, encoded by 102584791 and 102584649 and 102599810 and 102589424 and 102602480 and 102595669 and 102579562 and 102593046 and 102594234 and 102604900 and 102598492 and 102600145 and 102595339 and 102596010 and 102581654 and 102581912 and 102589753 and 107061631.
- ATP + CoA + trans_Cinnamate <-> AMP + Diphosphate + Cinnamoyl_CoA in the cytosol. trans-Cinnamate:CoA ligase (AMP-forming), encoded by 102597265 and 102584603 and 102581073 and 102590237 and 102596056 and 102594991 and 102589212 and 102589793.
- H+ + NADPH + Oxygen + Cinnamoyl_CoA <-> H2O + NADP+ + p_Coumaroyl_CoA in the cytosol. trans-cinnamate,NADPH:oxygen oxidoreductase (4-hydroxylating), encoded by 102605644 and 102586761.
- H+ + NADPH + p_Coumaroyl_CoA -> NADP+ + CoA + 4_Hydroxycinnamyl aldehyde in the cytosol. 4-Hydroxycinnamyl aldehyde:NADP+ oxidoreductase (CoA-cinnamoylating), encoded by 102580211 and 102577453.
- H+ + NADPH + 4_Hydroxycinnamyl aldehyde -> NADP+ + 4_Coumaryl alcohol in the cytosol. 4-Coumaryl alcohol:NADP+ oxidoreductase, encoded by 102584791 and 102584649 and 102599810 and 102589424 and 102602480 and 102595669 and 102579562 and 102593046 and 102594234 and 102604900 and 102598492 and 102600145 and 102595339 and 102596010 and 102581654 and 102581912 and 102589753 and 107061631.
- 4_Coumaryl alcohol -> p_Hydroxyphenyl lignin in the cytosol. Donor:hydrogen-peroxide oxidoreductase, encoded by (102606008 and 102595940 and 102587618 and 102594314 and 102598276 and 102581043 and 102596217 and 102586311 and 102602226 and 102578391 and 102580657 and 102586957 and 102587612 and 102590326 and 102601994 and 102597303 and 102593546 and 102585990 and 102586327 and 102604601 and 102592844 and 102591823 and 102602103 and 102585502 and 102591916 and 102588377 and 102600390 and 102581939 and 102581969 and 102592332 and 102590031 and 102578144 and 102601606 and 102597050 and 102587127 and 102602247 and 102581076 and 102585258 and 102596033 and 102599828 and 102578497 and 102578844 and 102592222 and 102595116 and 102598634 and 102606159 and 102580868 and 102581336 and 102596274 and 102597272 and 102589695 and 102590030 and 102593714 and 102596602 and 102599553 and 102587234 and 102584546 and 102604048 and 102592830 and 102603002 and 102591535 and 102580092 and 102605677 and 102588249 and 102590446 and 102582282 and 102595823 and 102599501 and 102603430 and 102589372 and 102603099 and 102592018 and 102604538 and 102585597 and 102595600 and 102594073 and 102593430 and 102593757 and 102588050 and 102590852 and 102592433 and 102593660 and 102592776 and 102582401 and 102592099 and 102593113 and 102578600 and 102602219 and 102593508 and 102586652 and 102587638 and 102587115 and 102597489 and 102594431 and 102587446 and 102581669 and 102583921 and 102577694 and 102605292 and 102593639 and 102591445 and 102593170 and 102597377 and 102587386 and 102585345 and 107059354 and 107059468 and 102582765 and 102594915 and 107057931 and 107057932 and 107057722 and 107058030 and 102587355 and 107058562 and 107058565 and 107057699 and 107057716 and 107063518) or 102604099.
- UDP_glucose + 4_Coumaryl alcohol -> UDP + 4_Hydroxycinnamyl alcohol 4_D_glucoside in the cytosol. UDPglucose:coniferyl-alcohol 4'-beta-D-glucosyltransferase, encoded by 102582599 and 102582381 and 102601479 and 107060575.
- p_Coumaroyl_CoA + Quinate -> CoA + p_Coumaroyl quinic acid in the cytosol. p-coumaroyl-CoA:quinate hydroxycinnamoyltransferase, encoded by 102577662.
- H+ + NADPH + Oxygen + p_Coumaroyl quinic acid -> H2O + NADP+ + Chlorogenate in the cytosol. trans-5-O-(4-coumaroyl)-D-quinate,NADPH:oxygen oxidoreductase, encoded by 102590870 and 102590484 and 102590830 and 102578406 and 102590105 and 102593896 and 102585799 and 102603170 and 102606401 and 102578747 and 102586130 and 107059425.
- CoA + Chlorogenate -> Caffeoyl_CoA + Quinate in the cytosol. Caffeoyl-CoA:quinate O-(hydroxycinnamoyl)transferase, encoded by 102577662.
- H+ + NADPH + Cinnamoyl_CoA -> NADP+ + CoA + Cinnamaldehyde in the cytosol. cinnamaldehyde:NADP+ oxidoreductase (CoA-cinnamoylating), encoded by 102580211 and 102577453.

Genes: 102580211, 102577453, 102598963, 102599285, 102599938, 102601955, 102590869, 107058365, 102584791, 102584649, 102599810, 102589424, 102602480, 102595669, 102579562, 102593046, 102594234, 102604900, 102598492, 102600145, 102595339, 102596010, 102581654, 102581912, 102589753, 107061631, 102606008, 102595940, 102587618, 102594314, 102598276, 102581043, 102596217, 102586311, 102602226, 102578391, 102580657, 102586957, 102587612, 102590326, 102601994, 102597303, 102593546, 102585990, 102586327, 102604601, 102592844, 102591823, 102602103, 102585502, 102591916, 102588377, 102600390, 102581939, 102581969, 102592332, 102590031, 102578144, 102601606, 102597050, 102587127, 102602247, 102581076, 102585258, 102596033, 102599828, 102578497, 102578844, 102592222, 102595116, 102598634, 102606159, 102580868, 102581336, 102596274, 102597272, 102589695, 102590030, 102593714, 102596602, 102599553, 102587234, 102584546, 102604048, 102592830, 102603002, 102591535, 102580092, 102605677, 102588249, 102590446, 102582282, 102595823, 102599501, 102603430, 102589372, 102603099, 102592018, 102604538, 102585597, 102595600, 102594073, 102593430, 102593757, 102588050, 102590852, 102592433, 102593660, 102592776, 102582401, 102592099, 102593113, 102578600, 102602219, 102593508, 102586652, 102587638, 102587115, 102597489, 102594431, 102587446, 102581669, 102583921, 102577694, 102605292, 102593639, 102591445, 102593170, 102597377, 102587386, 102585345, 107059354, 107059468, 102582765, 102594915, 107057931, 107057932, 107057722, 107058030, 102587355, 107058562, 107058565, 107057699, 107057716, 107063518, 102604099, 102597190, 102601570, 102606299, 102603190, 102587220, 102585327, 102602430, 102593844, 102588295, 102580126, 102583088, 102587222, 102592848, 102586879, 102586545, 102599864, 102584844, 102593436, 102602599, 102593011, 102588353, 102588686, 102579818, 102605187, 102604517, 102584301, 102589015, 102582742, 107060801, 102582394, 102591084, 102586472, 102586332, 102595685, 102578946, 102599242, 102586657, 102585995, 102597265, 102584603, 102581073, 102590237, 102596056, 102594991, 102589212, 102589793, 102591575, 102604007, 102585209, 102605644, 102586761, 102577662, 102590870, 102590484, 102590830, 102578406, 102590105, 102593896, 102585799, 102603170, 102606401, 102578747, 102586130, 107059425, 102582599, 102582381, 102601479, 107060575

Subsystem: Phenylpropanoid biosynthesis